Phenylpropanoid biosynthesis in Helicobacter pylori GAM83Bi
Subsystem of AGORA2 Helicobacter pylori GAM83Bi, a genome-scale metabolic model of Helicobacter pylori GAM83Bi, version 2.01. It holds 4 reactions and 2 genes.
Reactions are grouped by the subsystem they have in other AGORA2 strains.

reaction | equation | compartment | EC | gene rule | PMID
CALDHOR: Coniferyl aldehyde:NADP oxidoreductase | Coniferaldehyde + Water + Nicotinamide adenine dinucleotide phosphate <=> Ferulate + 2 proton + Nicotinamide adenine dinucleotide phosphate - reduced | cytoplasm | - | WP_001965749.1 or HMPREF1427_RS06655 | -
CALDOR: Coniferyl aldehyde:NAD oxidoreductase | Coniferaldehyde + Water + Nicotinamide adenine dinucleotide <=> Ferulate + 2 proton + Nicotinamide adenine dinucleotide - reduced | cytoplasm | - | HMPREF1427_RS06655 or WP_001965749.1 | -
SALDOR: sinapoyl aldehyde:NADP oxidoreductase | Water + Nicotinamide adenine dinucleotide phosphate + Sinapaldehyde <=> 2 proton + Nicotinamide adenine dinucleotide phosphate - reduced + Sinapate | cytoplasm | - | HMPREF1427_RS06655 or WP_001965749.1 | -
SPLALDOR: sinapoyl aldehyde:NAD oxidoreductase | Water + Nicotinamide adenine dinucleotide + Sinapaldehyde <=> 2 proton + Nicotinamide adenine dinucleotide - reduced + Sinapate | cytoplasm | - | HMPREF1427_RS06655 or WP_001965749.1 | -